Folate biosynthesis in Helicobacter pylori 2017
Subsystem of Path2Models BMID000000142361, a genome-scale metabolic model of Helicobacter pylori 2017. It holds 19 reactions and 13 genes.
The model assigns no subsystems; reactions are grouped by the KEGG pathway of their KEGG reaction, so a group may be only a fragment of its pathway. Arrows are two-way because the pipeline did not curate directions.

1. chorismate:L-glutamine aminotransferase, EC 2.6.1.85
   chorismate(2-) + L-glutamine zwitterion ⇌ 4-amino-4-deoxychorismate(1-) + L-glutamate  (intracellular)
   Genes: hp2017_0300

2. 4-amino-4-deoxychorismate pyruvate-lyase, EC 4.1.3.38
   H(+) + pyruvate + 4-aminobenzoate ⇌ 4-amino-4-deoxychorismate(1-)  (intracellular)
   Genes: hp2017_0300

3. Tetrahydrofolyl-[Glu](n):L-glutamate gamma-ligase (ADP-forming), EC 6.3.2.17
   Tetrahydrofolyl-[Glu](n) + ATP + L-glutamate ⇌ Tetrahydrofolyl-[Glu](n) + ADP + phosphate  (intracellular)
   Genes: hp2017_1497

4. Tetrahydrofolate:L-glutamate gamma-ligase (ADP-forming), EC 6.3.2.17
   ATP + (6S)-5,6,7,8-tetrahydrofolate + L-glutamate ⇌ a tetrahydrofolate-glutamate + ADP + phosphate  (intracellular)
   Genes: hp2017_1497

5. 7,8-dihydropteroate:L-glutamate ligase (ADP-forming), EC 6.3.2.12, 6.3.2.17
   H(+) + dihydrofolate(2-) + ADP + phosphate ⇌ ATP + L-glutamate + 7,8-dihydropteroate  (intracellular)
   Genes: hp2017_1497

6. 2-amino-4-hydroxy-6-hydroxymethyl-7,8-dihydropteridine-diphosphate:4-aminobenzoate 2-amino-4-hydroxydihydropteridine-6-methenyltransferase, EC 2.5.1.15
   2-Amino-4-hydroxy-6-hydroxymethyl-7,8-dihydropteridine diphosphate + 4-aminobenzoate ⇌ diphosphate(3-) + 7,8-dihydropteroate  (intracellular)
   Genes: hp2017_11862

7. 2-amino-4-hydroxy-6-hydroxymethyl-7,8-dihydropteridine:4-aminobenzoate 2-amino-4-hydroxydihydropteridine-6-methenyltransferase, EC 2.5.1.15
   H2O + 7,8-dihydropteroate ⇌ 4-aminobenzoate + 2-amino-6-(hydroxymethyl)-7,8-dihydropteridin-4-ol  (intracellular)
   Genes: hp2017_11862

8. ATP:2-amino-4-hydroxy-6-hydroxymethyl-7,8-dihydropteridine 6'-pyrophosphotransferase, EC 2.7.6.3
   H(+) + 2-Amino-4-hydroxy-6-hydroxymethyl-7,8-dihydropteridine diphosphate + AMP ⇌ ATP + 2-amino-6-(hydroxymethyl)-7,8-dihydropteridin-4-ol  (intracellular)
   Genes: hp2017_0416

9. 2-amino-4-hydroxy-6-(D-erythro-1,2,3-trihydroxypropyl)-7,8-dihydropteridine glycolaldehyde-lyase, EC 4.1.2.25
   7,8-dihydroneopterin ⇌ glycolaldehyde + 2-amino-6-(hydroxymethyl)-7,8-dihydropteridin-4-ol  (intracellular)
   Genes: hp2017_1445

10. GTP 8,9-lyase (cyclic pyranopterin monophosphate-forming), EC 4.1.99.18
   H2O + GTP ⇌ diphosphate(3-) + cyclic pyranopterin monophosphate hydrate  (intracellular)
   Genes: hp2017_0751 or hp2017_0779

11. R09395
   cyclic pyranopterin monophosphate hydrate + 2 a sulfur acceptor ⇌ Molybdopterin  (intracellular)
   Genes: hp2017_0781 or hp2017_0782

12. GTP 8,9-hydrolase, EC 3.5.4.16
   H(+) + H2O + GTP ⇌ Formamidopyrimidine nucleoside triphosphate  (intracellular)
   Genes: hp2017_0911

13. formamidopyrimidine nucleoside triphosphate amidohydrolase, EC 3.5.4.16
   H2O + Formamidopyrimidine nucleoside triphosphate ⇌ 2 H(+) + formate + triaminopyrimidine triphosphate  (intracellular)
   Genes: hp2017_0911

14. 2,5-Diaminopyrimidine nucleoside triphosphate mutase, EC 3.5.4.16
   H(+) + triaminopyrimidine triphosphate ⇌ 2,5-Diamino-6-(5'-triphosphoryl-3',4'-trihydroxy-2'-oxopentyl)- amino-4-oxopyrimidine  (intracellular)
   Genes: hp2017_0911

15. 2-Amino-4-hydroxy-6-(erythro-1,2,3-trihydroxypropyl) dihydropteridine triphosphate hydrolase, EC 3.5.4.16
   H(+) + H2O + 7,8-dihydroneopterin 3'-triphosphate(4-) ⇌ 2,5-Diamino-6-(5'-triphosphoryl-3',4'-trihydroxy-2'-oxopentyl)- amino-4-oxopyrimidine  (intracellular)
   Genes: hp2017_0911

16. 7-carboxy-7-carbaguanine:ammonia ligase (ADP-forming), EC 6.3.4.20
   H(+) + H2O + 7-cyano-7-deazaguanine + ADP + phosphate ⇌ NH4(+) + ATP + 7-carboxy-7-deazaguanine  (intracellular)
   Genes: hp2017_0627

17. 7-aminomethyl-7-carbaguanine:NADP+ oxidoreductase, EC 1.7.1.13
   3 H(+) + 7-cyano-7-deazaguanine + 2 NADPH ⇌ 7-ammoniomethyl-7-deazaguanine + 2 NADP(+)  (intracellular)
   Genes: hp2017_1350

18. 2-amino-4-hydroxy-6-(erythro-1,2,3-trihydroxypropyl) dihydropteridine triphosphate lyase, EC 4.2.3.12
   H(+) + triphosphate(4-) + 6-pyruvoyl-5,6,7,8-tetrahydropterin ⇌ H(+) + 7,8-dihydroneopterin 3'-triphosphate(4-)  (intracellular)
   Genes: hp2017_0915

19. 7,8-dihydroneopterin 3'-triphosphate acetaldehyde-lyase (6-carboxy-5,6,7,8-tetrahydropterin and triphosphate-forming), EC 4.1.2.50
   H(+) + H2O + 7,8-dihydroneopterin 3'-triphosphate(4-) ⇌ 2 H(+) + 6-carboxy-5,6,7,8-tetrahydropterin + triphosphate(4-) + acetaldehyde  (intracellular)
   Genes: hp2017_0915